Membrane Lipid Metabolism in Atopobium minutum DSM 20586
Subsystem of EMBL GEMs Atopobium minutum DSM 20586, a genome-scale metabolic model of Atopobium minutum DSM 20586. It holds 43 reactions and 1 gene.
The model file names no subsystems; reactions are grouped by the subsystem or pathway that their identifiers have in BiGG, VMH, KEGG or MetaCyc, so a group may be only a fragment of its pathway.

1. Acyl-CoA dehydrogenase (hexanoyl-CoA), EC 1.3.99.3
   FAD + Hexanoyl-CoA (n-C6:0CoA) <=> FADH2 + Trans-Hex-2-enoyl-CoA  (cytosol)

2. 3-hydroxyacyl-CoA dehydratase (3-hydroxyhexanoyl-CoA), EC 4.2.1.74
   (S)-3-Hydroxyhexanoyl-CoA <=> H2O + Trans-Hex-2-enoyl-CoA  (cytosol)
   Genes: WP_002564110.1

3. Acyl-CoA dehydrogenase (octanoyl-CoA), EC 1.3.99.3
   FAD + Octanoyl-CoA (n-C8:0CoA) <=> FADH2 + Trans-Oct-2-enoyl-CoA  (cytosol)

4. 3-hydroxyacyl-CoA dehydratase (3-hydroxyoctanoyl-CoA), EC 4.2.1.74
   (S)-3-Hydroxyoctanoyl-CoA <=> H2O + Trans-Oct-2-enoyl-CoA  (cytosol)
   Genes: WP_002564110.1

5. Acyl-CoA dehydrogenase (dodecanoyl-CoA), EC 1.3.99.3
   Dodecanoyl-CoA (n-C12:0CoA) + FAD => Trans-Dodec-2-enoyl-CoA + FADH2  (cytosol)

6. 3-hydroxyacyl-CoA dehydratase (3-hydroxydodecanoyl-CoA), EC 4.2.1.74
   (S)-3-Hydroxydodecanoyl-CoA <=> Trans-Dodec-2-enoyl-CoA + H2O  (cytosol)
   Genes: WP_002564110.1

7. Acyl-CoA dehydrogenase (tetradecanoyl-CoA), EC 1.3.99.3
   FAD + Tetradecanoyl-CoA (n-C14:0CoA) <=> FADH2 + Trans-Tetradec-2-enoyl-CoA  (cytosol)

8. 3-cis-2-trans-enoyl-CoA isomerase, EC 5.3.3.8
   Tetradecenoyl-CoA (n-C14:1CoA) <=> Trans-Tetradec-2-enoyl-CoA  (cytosol)
   Genes: WP_002564110.1

9. 3-hydroxyacyl-CoA dehydratase (3-hydroxytetradecanoyl-CoA), EC 4.2.1.74
   (S)-3-Hydroxytetradecanoyl-CoA <=> H2O + Trans-Tetradec-2-enoyl-CoA  (cytosol)
   Genes: WP_002564110.1

10. Acyl-CoA dehydrogenase (octadecanoyl-CoA)
   FAD + Stearoyl-CoA (n-C18:0CoA) <=> FADH2 + Trans-Octadec-2-enoyl-CoA  (cytosol)

11. 3-cis-2-trans-enoyl-CoA isomerase, EC 5.3.3.8
   Octadecenoyl-CoA (n-C18:1CoA) <=> Trans-Octadec-2-enoyl-CoA  (cytosol)
   Genes: WP_002564110.1

12. 3-hydroxyacyl-CoA dehydratase (3-hydroxyoctadecanoyl-CoA), EC 4.2.1.134
   (S)-3-Hydroxyoctadecanoyl-CoA <=> H2O + Trans-Octadec-2-enoyl-CoA  (cytosol)
   Genes: WP_002564110.1

13. 3-cis-2-trans-enoyl-CoA isomerase, EC 5.3.3.8
   Hexadecenoyl-CoA (n-C16:1CoA) <=> Trans-Hexadec-2-enoyl-CoA  (cytosol)
   Genes: WP_002564110.1

14. Acyl-CoA dehydrogenase (hexadecanoyl-CoA), EC 1.3.99.3
   FAD + Palmitoyl-CoA (n-C16:0CoA) <=> FADH2 + Trans-Hexadec-2-enoyl-CoA  (cytosol)

15. 3-hydroxyacyl-CoA dehydratase (3-hydroxyhexadecanoyl-CoA), EC 4.2.1.74
   (S)-3-Hydroxyhexadecanoyl-CoA <=> H2O + Trans-Hexadec-2-enoyl-CoA  (cytosol)
   Genes: WP_002564110.1

16. Acetyl-CoA C-acyltransferase (butanoyl-CoA) (r), EC 2.3.1.9
   Acetyl-CoA + Butanoyl-CoA <=> 3-Oxohexanoyl-CoA + CoA  (cytosol)

17. 3-hydroxyacyl-CoA dehydrogenase (3-oxohexanoyl-CoA), EC 1.1.1.35
   3-Oxohexanoyl-CoA + H+ + NADH <=> (S)-3-Hydroxyhexanoyl-CoA + NAD+  (cytosol)
   Genes: WP_002564110.1

18. 3-hydroxyacyl-CoA dehydrogenase (3-oxohexanoyl-CoA), EC 1.1.1.35
   (S)-3-Hydroxyhexanoyl-CoA + NAD+ => 3-Oxohexanoyl-CoA + H+ + NADH  (cytosol)
   Genes: WP_002564110.1

19. Acetyl-CoA C-acyltransferase (hexanoyl-CoA) (r), EC 2.3.1.9
   Acetyl-CoA + Hexanoyl-CoA (n-C6:0CoA) <=> 3-Oxooctanoyl-CoA + CoA  (cytosol)

20. 3-hydroxyacyl-CoA dehydrogenase (3-oxooctanoyl-CoA), EC 1.1.1.35
   3-Oxooctanoyl-CoA + H+ + NADH <=> (S)-3-Hydroxyoctanoyl-CoA + NAD+  (cytosol)
   Genes: WP_002564110.1

21. 3-hydroxyacyl-CoA dehydrogenase (3-oxooctanoyl-CoA), EC 1.1.1.35
   (S)-3-Hydroxyoctanoyl-CoA + NAD+ => 3-Oxooctanoyl-CoA + H+ + NADH  (cytosol)
   Genes: WP_002564110.1

22. Acetyl-CoA C-acyltransferase (octanoyl-CoA) (r), EC 2.3.1.9
   Acetyl-CoA + Octanoyl-CoA (n-C8:0CoA) <=> 3-Oxodecanoyl-CoA + CoA  (cytosol)

23. 3-hydroxyacyl-CoA dehydrogenase (3-oxodecanoyl-CoA), EC 1.1.1.35
   3-Oxodecanoyl-CoA + H+ + NADH <=> (S)-3-Hydroxydecanoyl-CoA + NAD+  (cytosol)
   Genes: WP_002564110.1

24. 3-hydroxyacyl-CoA dehydratase (3-hydroxydecanoyl-CoA), EC 4.2.1.74
   (S)-3-Hydroxydecanoyl-CoA <=> Trans-Dec-2-enoyl-CoA + H2O  (cytosol)
   Genes: WP_002564110.1

25. 3-hydroxyacyl-CoA dehydrogenase (3-oxodecanoyl-CoA), EC 1.1.1.35
   (S)-3-Hydroxydecanoyl-CoA + NAD+ => 3-Oxodecanoyl-CoA + H+ + NADH  (cytosol)
   Genes: WP_002564110.1

26. Acetyl-CoA C-acyltransferase (dodecanoyl-CoA) (r), EC 2.3.1.9
   Acetyl-CoA + Dodecanoyl-CoA (n-C12:0CoA) <=> 3-Oxotetradecanoyl-CoA + CoA  (cytosol)

27. 3-hydroxyacyl-CoA dehydrogenase (3-oxotetradecanoyl-CoA), EC 1.1.1.35
   3-Oxotetradecanoyl-CoA + H+ + NADH <=> (S)-3-Hydroxytetradecanoyl-CoA + NAD+  (cytosol)
   Genes: WP_002564110.1

28. 3-hydroxyacyl-CoA dehydrogenase (3-oxotetradecanoyl-CoA), EC 1.1.1.35
   (S)-3-Hydroxytetradecanoyl-CoA + NAD+ => 3-Oxotetradecanoyl-CoA + H+ + NADH  (cytosol)
   Genes: WP_002564110.1

29. Acetyl-CoA C-acyltransferase (tetradecanoyl-CoA) (r), EC 2.3.1.9
   Acetyl-CoA + Tetradecanoyl-CoA (n-C14:0CoA) <=> 3-Oxohexadecanoyl-CoA + CoA  (cytosol)

30. 3-hydroxyacyl-CoA dehydrogenase (3-oxohexadecanoyl-CoA), EC 1.1.1.35
   3-Oxohexadecanoyl-CoA + H+ + NADH <=> (S)-3-Hydroxyhexadecanoyl-CoA + NAD+  (cytosol)
   Genes: WP_002564110.1

31. 3-hydroxyacyl-CoA dehydrogenase (3-oxohexadecanoyl-CoA), EC 1.1.1.35
   (S)-3-Hydroxyhexadecanoyl-CoA + NAD+ => 3-Oxohexadecanoyl-CoA + H+ + NADH  (cytosol)
   Genes: WP_002564110.1

32. Acetyl-CoA acyltransferase (hexadecanoyl-CoA), (r)
   3-Oxooctadecanoyl-CoA + CoA <=> Acetyl-CoA + Palmitoyl-CoA (n-C16:0CoA)  (cytosol)

33. Acetyl-CoA carboxylase, EC 6.4.1.2
   Acetyl-CoA + ATP + Bicarbonate => ADP + H+ + Malonyl-CoA + Phosphate  (cytosol)

34. Malonyl-CoA-ACP transacylase, EC 2.3.1.86
   Acyl carrier protein + Malonyl-CoA <=> CoA + Malonyl-[acyl-carrier protein]  (cytosol)

35. Fatty acid biosynthesis (n-C12:0)
   Acetoacetyl-ACP + 14 H+ + 4 Malonyl-[acyl-carrier protein] + 10 NADPH => 4 Acyl carrier protein + 4 CO2 + Dodecanoyl-ACP (n-C12:0ACP) + 5 H2O + 10 NADP+  (cytosol)

36. Beta-ketoacyl-ACP synthase (2), EC 2.3.1.180
   Acetyl-CoA + H+ + Malonyl-[acyl-carrier protein] => Acetoacetyl-ACP + CO2 + CoA  (cytosol)

37. 3-hydroxyacyl-CoA dehydratase (3-hydroxybutanoyl-CoA), EC 4.2.1.55
   (S)-3-Hydroxybutanoyl-CoA <=> Crotonoyl-CoA + H2O  (cytosol)
   Genes: WP_002564110.1

38. 3-hydroxyacyl-CoA dehydrogenase (acetoacetyl-CoA), EC 1.1.1.35
   Acetoacetyl-CoA + H+ + NADH <=> (S)-3-Hydroxybutanoyl-CoA + NAD+  (cytosol)
   Genes: WP_002564110.1

39. 3-hydroxyacyl-CoA dehydrogenase (acetoacetyl-CoA), EC 1.1.1.35
   (S)-3-Hydroxybutanoyl-CoA + NAD+ => Acetoacetyl-CoA + H+ + NADH  (cytosol)
   Genes: WP_002564110.1

40. 3-hydroxyacyl-CoA dehydrogenase (3-oxododecanoyl-CoA), EC 1.1.1.35
   3-Oxododecanoyl-CoA + H+ + NADH <=> (S)-3-Hydroxydodecanoyl-CoA + NAD+  (cytosol)
   Genes: WP_002564110.1

41. 3-hydroxyacyl-CoA dehydrogenase (3-oxododecanoyl-CoA), EC 1.1.1.35
   (S)-3-Hydroxydodecanoyl-CoA + NAD+ => 3-Oxododecanoyl-CoA + H+ + NADH  (cytosol)
   Genes: WP_002564110.1

42. 3-hydroxyacyl-CoA dehydrogenase (3-oxooctadecanoyl-CoA), peroxisomal, EC 1.1.1.35
   3-Oxooctadecanoyl-CoA + H+ + NADH <=> (S)-3-Hydroxyoctadecanoyl-CoA + NAD+  (cytosol)
   Genes: WP_002564110.1

43. 3-hydroxyacyl-CoA dehydrogenase (3-oxooctadecanoyl-CoA), EC 1.1.1.35
   (S)-3-Hydroxyoctadecanoyl-CoA + NAD+ => 3-Oxooctadecanoyl-CoA + H+ + NADH  (cytosol)
   Genes: WP_002564110.1